alkane oxidation in an organism or community that the file does not name
Subsystem of L_lactis_310 (DriesClose/Validation-PaRMMoSaHN), a genome-scale metabolic model of an organism or community that the file does not name. It holds 24 reactions and 1 gene.

reaction | equation | compartment | EC | gene rule | PMID
2,5-dioxopentanoate:NADP+ 5-oxidoreductase | H2O + NADP + 2,5-Dioxopentanoate <=> 2 H+ + 2-Oxoglutarate + NADPH | cytosol | 1.2.1.3, 1.1.1.70 | MAHDIM_12250 | -
Acetaldehyde:NAD+ oxidoreductase | H2O + NAD + Acetaldehyde => 2 H+ + NADH + Acetate | cytosol | 1.2.1.3, 1.1.1.70 | MAHDIM_12250 | -
3-aminopropanal:NAD+ oxidoreductase | 2 H+ + NADH + beta-Alanine <=> H2O + NAD + 3-Aminopropanal | cytosol | 1.2.1.3, 1.1.1.70 | MAHDIM_12250 | -
D-Glyceraldehyde:NAD+ oxidoreductase | H2O + NAD + D-Glyceraldehyde => 2 H+ + NADH + Glycerate | cytosol | 1.2.1.3, 1.1.1.70 | MAHDIM_12250 | -
4-Aminobutyraldehyde:NAD+ oxidoreductase | H2O + NADP + 4-Aminobutanal => 2 H+ + NADPH + GABA | cytosol | 1.2.1.3, 1.1.1.70 | MAHDIM_12250 | -
4-aminobutanal:NAD+ 1-oxidoreductase | H2O + NAD + 4-Aminobutanal => 2 H+ + NADH + GABA | cytosol | 1.2.1.3, 1.1.1.70 | MAHDIM_12250 | -
Indole-3-acetaldehyde:NAD+ oxidoreductase | H2O + NAD + Indoleacetaldehyde <=> 2 H+ + NADH + Indoleacetate | cytosol | 1.2.1.3, 1.1.1.70 | MAHDIM_12250 | -
2-Propyn-1-al:NAD+ oxidoreductase | H2O + NAD + 2-Propyn-1-al <=> 2 H+ + NADH + Propynoate | cytosol | 1.2.1.3, 1.1.1.70 | MAHDIM_12250 | -
D-Glucuronolactone:NAD+ oxidoreductase | 2 H2O + NAD + Glucurone => 3 H+ + NADH + D-Glucarate | cytosol | 1.2.1.3, 1.1.1.70 | MAHDIM_12250 | -
4-Trimethylammoniobutanal:NAD+ 1-oxidoreductase | H2O + NAD + 4-Trimethylammoniobutanal <=> 2 H+ + NADH + gamma-butyrobetaine | cytosol | 1.2.1.3, 1.1.1.70 | MAHDIM_12250 | -
3,4-Dihydroxyphenylacetaldehyde:NAD+ oxidoreductase | H2O + NAD + Protocatechuatealdehyde <=> 2 H+ + NADH + Homoprotocatechuate | cytosol | 1.2.1.3, 1.1.1.70 | MAHDIM_12250 | -
(S)-Methylmalonate semialdehyde:NAD+ oxidoreductase | H2O + NAD + 3-Oxo-2-methylpropanoate <=> 2 H+ + NADH + Methylmalonate | cytosol | 1.2.1.3, 1.1.1.70 | MAHDIM_12250 | -
Imidazole acetaldehyde:NAD+ oxidoreductase | H2O + NAD + Imidazole acetaldehyde <=> 2 H+ + NADH + 4-Imidazoleacetate | cytosol | 1.2.1.3, 1.1.1.70 | MAHDIM_12250 | -
3alpha,7alpha-Dihydroxy-5beta-cholestan-26-al:NAD+ oxidoreductase | H2O + NAD + 3alpha,7alpha-Dihydroxy-5beta-cholestan-26-al <=> 2 H+ + NADH + 3alpha,7alpha-Dihydroxy-5beta-cholestanate | cytosol | 1.2.1.3, 1.1.1.70 | MAHDIM_12250 | -
3,4-Dihydroxymandelaldehyde:NAD+ oxidoreductase | H2O + NAD + 3,4-Dihydroxymandelaldehyde <=> 2 H+ + NADH + Dihydroxymandelic acid | cytosol | 1.2.1.3, 1.1.1.70 | MAHDIM_12250 | -
3-Methoxy-4-hydroxyphenylglycolaldehyde:NAD+ oxidoreductase | H2O + NAD + 3-Methoxy-4-hydroxyphenylglycolaldehyde <=> 2 H+ + NADH + Vanillylmandelic acid | cytosol | 1.2.1.3, 1.1.1.70 | MAHDIM_12250 | -
5-Hydroxyindoleacetaldehyde:NAD+ oxidoreductase | H2O + NAD + 5-Hydroxyindoleacetaldehyde <=> 2 H+ + NADH + 5-Hydroxyindoleacetate | cytosol | 1.2.1.3, 1.1.1.70 | MAHDIM_12250 | -
N4-Acetylaminobutanal:NAD+ oxidoreductase | H2O + NAD + N4-Acetylaminobutanal <=> 2 H+ + NADH + 4-Acetamidobutanoate | cytosol | 1.2.1.3, 1.1.1.70 | MAHDIM_12250 | -
Chloroacetaldehyde:NAD+ oxidoreductase | H2O + NAD + 2-Chloroethanal <=> 2 H+ + NADH + Chloroacetic acid | cytosol | 1.2.1.3, 1.1.1.70 | MAHDIM_12250 | -
Aldehyde:NAD+ oxidoreductase | H2O + NAD + Perillaldehyde <=> 2 H+ + NADH + Perillic acid | cytosol | 1.2.1.3, 1.1.1.70 | MAHDIM_12250 | -
1-octanal dehydrogenase (NAD+) | H2O + NAD + octanal <=> 2 H+ + NADH + octanoate | cytosol | 1.2.1.3, 1.1.1.70 | MAHDIM_12250 | -
fatty aldehyde dehydrogenase | H2O + NAD + 1-Octanal <=> 2 H+ + NADH + octanoate | cytosol | 1.2.1.3, 1.1.1.70 | MAHDIM_12250 | -
3-Butyn-1-al:NAD+ oxidoreductase | H2O + NAD + 3-Butyn-1-al <=> 2 H+ + NADH + 3-Butynoate | cytosol | 1.2.1.3, 1.1.1.70 | MAHDIM_12250 | -
ALDEHYDE DEHYDROGENASE | H2O + NAD + 2-Oxopropanal => 2 H+ + Pyruvate + NADH | cytosol | 1.2.1.3, 1.1.1.70 | MAHDIM_12250 | -